One subsystem of EintestinalisATCC50506 (maureencarey/paradigm), a genome-scale metabolic model of an organism or community that the file does not name: 20 reactions and 22 genes.
The model file names no subsystems; reactions are grouped by the subsystem or pathway that their identifiers have in BiGG, VMH, KEGG or MetaCyc, so a group may be only a fragment of its pathway.

- L-Alanine + ATP + TRNA(Ala) → L-Alanyl-tRNA(Ala) + AMP + Diphosphate in the cytoplasm. Alanyl-tRNA synthetase (EC 6.1.1.7), encoded by Eint_021460-t26_1-p1. MetaNetX MNXR95701.
- L-Arginine + ATP + TRNA(Arg) → AMP + L-Arginyl-tRNA(Arg) + Diphosphate in the cytoplasm. Arginyl-tRNA synthetase (EC 6.1.1.19), encoded by Eint_080480-t26_1-p1. KEGG R03646; MetaNetX MNXR95950.
- L-Aspartate + ATP + TRNA(Asp) → AMP + L-Aspartyl-tRNA(Asp) + Diphosphate in the cytoplasm. Aspartyl-tRNA synthetase (EC 6.1.1.12, 6.1.1.23), encoded by Eint_060710-t26_1-p1. KEGG R05577; MetaNetX MNXR96101.
- ATP + L-Lysine + TRNA(Lys) → AMP + L-Lysine-tRNA (Lys) + Diphosphate in the cytoplasm. Lysyl-tRNA synthetase (EC 6.1.1.6), encoded by Eint_040530-t26_1-p1 or Eint_060710-t26_1-p1. KEGG R03658; MetaNetX MNXR101264.
- ATP + TRNA(Val) + L-Valine → AMP + Diphosphate + L-Valyl-tRNA(Val) in the cytoplasm. Valyl-tRNA synthetase (EC 6.1.1.9), encoded by Eint_041120-t26_1-p1 or Eint_060180-t26_1-p1. KEGG R03665; MetaNetX MNXR105186.
- ATP + L-Phenylalanine + TRNA(Phe) → AMP + L-Phenylalanyl-tRNA(Phe) + Diphosphate in the cytoplasm. Phenylalanyl-tRNA synthetase (EC 6.1.1.20), encoded by (Eint_040850-t26_1-p1 and Eint_071630-t26_1-p1) or Eint_040850-t26_1-p1 or Eint_071630-t26_1-p1. KEGG R03660; MetaNetX MNXR102634.
- ATP + L-Cysteine + TRNA(Cys) → AMP + L-Cysteinyl-tRNA(Cys) + Diphosphate in the cytoplasm. Cysteinyl-tRNA synthetase (EC 6.1.1.16, 6.1.1.15), encoded by Eint_080410-t26_1-p1. KEGG R03650; MetaNetX MNXR97018.
- ATP + L-Leucine + TRNA(Leu) → AMP + L-Leucyl-tRNA(Leu) + Diphosphate in the cytoplasm. Leucyl-tRNA synthetase (EC 6.1.1.4), encoded by Eint_060180-t26_1-p1. KEGG R03657; MetaNetX MNXR101053.
- ATP + L-Methionine + TRNA(Met) → AMP + L-Methionyl-tRNA (Met) + Diphosphate in the cytoplasm. Methionyl-tRNA synthetase (EC 6.1.1.10), encoded by Eint_041520-t26_1-p1 or Eint_110760-t26_1-p1. KEGG R03659; MetaNetX MNXR101488.
- ATP + L-Threonine + TRNA(Thr) → AMP + Diphosphate + L-Threonyl-tRNA(Thr) in the cytoplasm. Threonyl-tRNA synthetase (EC 6.1.1.3), encoded by Eint_021320-t26_1-p1 or Eint_071540-t26_1-p1. KEGG R03663; MetaNetX MNXR104848.
- ATP + TRNA(Trp) + L-Tryptophan → AMP + Diphosphate + L-Tryptophanyl-tRNA(Trp) in the cytoplasm. Tryptophanyl-tRNA synthetase (EC 6.1.1.2), encoded by Eint_110380-t26_1-p1. KEGG R03664; MetaNetX MNXR104948.
- L-Asparagine + ATP + TRNA Asn C10H17O10PR2 → AMP + L-Asparaginyl-tRNA(Asn) + Diphosphate in the cytoplasm. Asparaginyl-tRNA synthetase (EC 6.1.1.22), encoded by Eint_091690-t26_1-p1. KEGG R03648; MetaNetX MNXR96064.
- ATP + L-Glutamine + TRNA(Gln) → AMP + L-Glutaminyl-tRNA(Gln) + Diphosphate in the cytoplasm. Glutaminyl-tRNA synthetase (EC 6.1.1.18), encoded by Eint_021170-t26_1-p1 or Eint_101410-t26_1-p1. KEGG R03652; MetaNetX MNXR100257.
- ATP + Glycine + TRNA(Gly) → AMP + Glycyl-tRNA(Gly) + Diphosphate in the cytoplasm. Glycyl-tRNA synthetase (EC 6.1.1.14), encoded by Eint_101760-t26_1-p1. KEGG R03654; MetaNetX MNXR100365.
- ATP + L-Histidine + TRNA(His) → AMP + L-Histidyl-tRNA(His) + Diphosphate in the cytoplasm. Histidyl-tRNA synthetase (EC 6.1.1.21), encoded by Eint_060540-t26_1-p1. KEGG R03655; MetaNetX MNXR100643.
- ATP + L-Isoleucine + TRNA(Ile) → AMP + L-Isoleucyl-tRNA(Ile) + Diphosphate in the cytoplasm. Isoleucyl-tRNA synthetase (EC 6.1.1.5), encoded by Eint_110980-t26_1-p1. KEGG R03656; MetaNetX MNXR100820.
- ATP + L-Proline + TRNA(Pro) → AMP + Diphosphate + L-Prolyl-tRNA(Pro) in the cytoplasm. Prolyl-tRNA synthetase (EC 6.1.1.15), encoded by Eint_021320-t26_1-p1. KEGG R03661; MetaNetX MNXR103208.
- ATP + L-Serine + TRNA(Ser) → AMP + Diphosphate + L-Seryl-tRNA(Ser) in the cytoplasm. Seryl-tRNA synthetase (EC 6.1.1.11), encoded by Eint_040700-t26_1-p1. KEGG R03662; MetaNetX MNXR104350.
- ATP + TRNA(Tyr) + L-Tyrosine → AMP + Diphosphate + L-Tyrosyl-tRNA(Tyr) in the cytoplasm. Tyrosyl-tRNA synthetase (EC 6.1.1.1), encoded by Eint_051160-t26_1-p1. KEGG R02918; MetaNetX MNXR105001.
- ATP + L-Serine + TRNA(SeCys) → AMP + Diphosphate + L-Seryl-tRNA(Sec) in the cytoplasm. Seryl-tRNA synthetase (selenocystein) (EC 6.1.1.11), no gene assigned. MetaNetX MNXR104309.

Subsystem: tRNA charging